Mada106 (Talon-Jost/SynCom): thyroid hormone metabolism II (via conjugation and/or degradation)
Organism: an organism or community that the file does not name
21 reactions and 1 gene.

1. UDPglucuronate beta-D-glucuronosyltransferase(acceptor-unspecific) (rxn01697_c0), EC 2.4.1.17
   UDPglucuronate + Estrone ⇌ UDP + Estrone glucuronide  (cytosol)
   Genes: gnl_DSMZ_unitig_0_quiver_consensus_2146818_2147885

2. UDPglucuronate beta-D-glucuronosyltransferase(acceptor-unspecific) (rxn01721_c0), EC 2.4.1.17
   2 H+ + 2 UDPglucuronate + Bilirubin → 2 UDP + Bilirubin-bisglucuronoside  (cytosol)
   Genes: gnl_DSMZ_unitig_0_quiver_consensus_2146818_2147885

3. UDPglucuronate beta-D-glucuronosyltransferase(acceptor-unspecific) (rxn01795_c0), EC 2.4.1.17
   UDPglucuronate + Androsterone ⇌ UDP + Androsterone glucuronide  (cytosol)
   Genes: gnl_DSMZ_unitig_0_quiver_consensus_2146818_2147885

4. 17beta-hydroxysteroid UDP-glucuronosyltransferase (rxn01812_c0), EC 2.4.1.17
   UDPglucuronate + Testosterone ⇌ UDP + Testosterone glucuronide  (cytosol)
   Genes: gnl_DSMZ_unitig_0_quiver_consensus_2146818_2147885

5. rxn02078 (rxn02078_c0), EC 2.4.1.17
   H+ + UDPglucuronate + Tretin M → UDP + Retinoyl glucuronide  (cytosol)
   Genes: gnl_DSMZ_unitig_0_quiver_consensus_2146818_2147885

6. UDPglucuronate beta-D-glucuronosyltransferase(acceptor-unspecific) (rxn02217_c0), EC 2.4.1.17
   UDPglucuronate + Estradiol ⇌ UDP + Estradiol-17beta 3-glucuronide  (cytosol)
   Genes: gnl_DSMZ_unitig_0_quiver_consensus_2146818_2147885

7. UDPglucuronate beta-D-glucuronosyltransferase(acceptor-unspecific) (rxn03024_c0), EC 2.4.1.17
   UDPglucuronate + Etiocholan-3alpha-ol-17-one ⇌ UDP + Etiocholan-3alpha-ol-17-one 3-glucuronide  (cytosol)
   Genes: gnl_DSMZ_unitig_0_quiver_consensus_2146818_2147885

8. UDPglucuronate beta-D-glucuronosyltransferase(acceptor-unspecific) (rxn03025_c0), EC 2.4.1.17
   UDPglucuronate + 2-Methoxyestrone ⇌ UDP + 2-Methoxyestrone 3-glucuronide  (cytosol)
   Genes: gnl_DSMZ_unitig_0_quiver_consensus_2146818_2147885

9. UDPglucuronate beta-D-glucuronosyltransferase(acceptor-unspecific) (rxn03026_c0), EC 2.4.1.17
   UDPglucuronate + 2-Methoxyestradiol-17beta ⇌ UDP + 2-Methoxy-estradiol-17beta 3-glucuronide  (cytosol)
   Genes: gnl_DSMZ_unitig_0_quiver_consensus_2146818_2147885

10. UDPglucuronate beta-D-glucuronosyltransferase(acceptor-unspecific) (rxn03202_c0), EC 2.4.1.17
   UDPglucuronate + Estriol ⇌ UDP + 16-Glucuronide-estriol  (cytosol)
   Genes: gnl_DSMZ_unitig_0_quiver_consensus_2146818_2147885

11. UDP-glucuronate beta-D-glucuronosyltransferase (rxn04909_c0), EC 2.4.1.17
   UDPglucuronate + Trichloroethanol ⇌ UDP + Urochloralic acid  (cytosol)
   Genes: gnl_DSMZ_unitig_0_quiver_consensus_2146818_2147885

12. 3'-Phosphoadenylylsulfate:phenol sulfotransferase (rxn05946_c0), EC 2.8.2.1
   3-phosphoadenylylsulfate + Phenol → H+ + Adenosine 3-5-bisphosphate + Arylsulfate  (cytosol)

13. rxn11787 (rxn11787_c0), EC 2.4.1.17
   UDPglucuronate + SN-38 ⇌ UDP + SN-38G  (cytosol)
   Genes: gnl_DSMZ_unitig_0_quiver_consensus_2146818_2147885

14. rxn11789 (rxn11789_c0), EC 2.4.1.17
   UDPglucuronate + Codeine ⇌ UDP + Codeine-6-glucuronide  (cytosol)
   Genes: gnl_DSMZ_unitig_0_quiver_consensus_2146818_2147885

15. rxn11790 (rxn11790_c0), EC 2.4.1.17
   UDPglucuronate + Morphine ⇌ UDP + Morphine-3-glucuronide  (cytosol)
   Genes: gnl_DSMZ_unitig_0_quiver_consensus_2146818_2147885

16. rxn11791 (rxn11791_c0), EC 2.4.1.17
   UDPglucuronate + Morphine ⇌ UDP + Morphine-6-glucuronide  (cytosol)
   Genes: gnl_DSMZ_unitig_0_quiver_consensus_2146818_2147885

17. UDPglucuronate beta-D-glucuronosyltransferase (acceptor-unspecific) (rxn14014_c0), EC 2.4.1.17
   UDPglucuronate + ROH ⇌ UDP + Glucuronide  (cytosol)
   Genes: gnl_DSMZ_unitig_0_quiver_consensus_2146818_2147885

18. UDP-glucuronate glucuronohydrolase (rxn14144_c0), EC 2.4.1.17
   H2O + UDPglucuronate → UDP + Glucuronate  (cytosol)
   Genes: gnl_DSMZ_unitig_0_quiver_consensus_2146818_2147885

19. UDP-glucuronate glucuronohydrolase (rxn15770_c0), EC 2.4.1.17
   H2O + UDPglucuronate → UDP + beta-D-Glucuronic acid  (cytosol)
   Genes: gnl_DSMZ_unitig_0_quiver_consensus_2146818_2147885

20. R09426 (rxn16263_c0), EC 2.4.1.17
   UDPglucuronate + 4-(Methylnitrosamino)-1-(3-pyridyl)-1-butanol ⇌ UDP + 4-(Methylnitrosamino)-1-(3-pyridyl)-1-butanol glucuronide  (cytosol)
   Genes: gnl_DSMZ_unitig_0_quiver_consensus_2146818_2147885

21. R09427 (rxn16264_c0), EC 2.4.1.17
   H+ + UDPglucuronate + 4-(Methylnitrosamino)-1-(3-pyridyl)-1-butanol ⇌ UDP + NNAL-N-glucuronide  (cytosol)
   Genes: gnl_DSMZ_unitig_0_quiver_consensus_2146818_2147885